Pathway: Biosynthesis of amino acids - Yokenella regensburgei
KEGG pathway yre01230
Organism: Yokenella regensburgei (Prokaryotes > Bacteria > Enterobacteria > Yokenella)
Derived from the reference map by orthology, which does not show that the pathway is active here.
Class: Pathway map

Valine/isoleucine biosynthesis, pyruvate => valine / 2-oxobutanoate => isoleucine (module M00019, complete in this genome)
1. Pyruvate => (S)-2-Acetolactate. (S)-2-Acetolactate + CO2 <=> 2 Pyruvate (R00226, EC 2.2.1.6). Catalysed by acetolactate synthase I/II/III large subunit: HEC60_14170, ilvB (HEC60_17700), HEC60_18610, ilvI (HEC60_21575); acetolactate synthase I/III small subunit: ilvN (HEC60_17695), ilvN (HEC60_21580); acetolactate synthase II small subunit: ilvM (HEC60_18615).
2. (S)-2-Acetolactate <=> 3-Hydroxy-3-methyl-2-oxobutanoic acid (R05071, EC 1.1.1.86). Catalysed by ketol-acid reductoisomerase: ilvC (HEC60_18640).
3. 3-Hydroxy-3-methyl-2-oxobutanoic acid => (R)-2,3-Dihydroxy-3-methylbutanoate. (R)-2,3-Dihydroxy-3-methylbutanoate + NADP+ <=> 3-Hydroxy-3-methyl-2-oxobutanoic acid + NADPH + H+ (R04440, EC 1.1.1.86). Catalysed by ketol-acid reductoisomerase: ilvC.
* Alternative to steps 2-3: (S)-2-Acetolactate => (R)-2,3-Dihydroxy-3-methylbutanoate. (R)-2,3-Dihydroxy-3-methylbutanoate + NADP+ <=> (S)-2-Acetolactate + NADPH + H+ (R04439, EC 1.1.1.86). Catalysed by ketol-acid reductoisomerase: ilvC.
4. (R)-2,3-Dihydroxy-3-methylbutanoate => 3-Methyl-2-oxobutanoic acid. (R)-2,3-Dihydroxy-3-methylbutanoate <=> 3-Methyl-2-oxobutanoic acid + H2O (R04441, EC 4.2.1.9). Catalysed by dihydroxy-acid dehydratase: ilvD (HEC60_18625).
5. 3-Methyl-2-oxobutanoic acid <=> L-Valine. L-Valine + 2-Oxoglutarate <=> 3-Methyl-2-oxobutanoic acid + L-Glutamate (R01214, EC 2.6.1.42). Catalysed by branched-chain amino acid aminotransferase: HEC60_18620.
6. New starting compound: 2-Oxobutanoate => (S)-2-Aceto-2-hydroxybutanoate. Pyruvate + 2-Oxobutanoate <=> (S)-2-Aceto-2-hydroxybutanoate + CO2 (R08648, EC 2.2.1.6). Catalysed by acetolactate synthase I/II/III large subunit: HEC60_14170, ilvB, HEC60_18610, ilvI; acetolactate synthase I/III small subunit: ilvN; acetolactate synthase II small subunit: ilvM.
7. (S)-2-Aceto-2-hydroxybutanoate <=> (R)-3-Hydroxy-3-methyl-2-oxopentanoate (R05069, EC 1.1.1.86). Catalysed by ketol-acid reductoisomerase: ilvC.
8. (R)-3-Hydroxy-3-methyl-2-oxopentanoate => (R)-2,3-Dihydroxy-3-methylpentanoate. (R)-2,3-Dihydroxy-3-methylpentanoate + NADP+ <=> (R)-3-Hydroxy-3-methyl-2-oxopentanoate + NADPH + H+ (R05068, EC 1.1.1.86). Catalysed by ketol-acid reductoisomerase: ilvC.
9. (R)-2,3-Dihydroxy-3-methylpentanoate => (S)-3-Methyl-2-oxopentanoic acid. (R)-2,3-Dihydroxy-3-methylpentanoate <=> (S)-3-Methyl-2-oxopentanoic acid + H2O (R05070, EC 4.2.1.9). Catalysed by dihydroxy-acid dehydratase: ilvD.
10. (S)-3-Methyl-2-oxopentanoic acid <=> L-Isoleucine. L-Isoleucine + 2-Oxoglutarate <=> (S)-3-Methyl-2-oxopentanoic acid + L-Glutamate (R02199, EC 2.6.1.42). Catalysed by branched-chain amino acid aminotransferase: HEC60_18620.

Lysine biosynthesis, succinyl-DAP pathway, aspartate => lysine (module M00016, complete in this genome)
1. L-Aspartate => 4-Phospho-L-aspartate. ATP + L-Aspartate <=> ADP + 4-Phospho-L-aspartate (R00480, EC 2.7.2.4). Catalysed by aspartate kinase: lysC (HEC60_19255); bifunctional aspartokinase / homoserine dehydrogenase 1: thrA (HEC60_21250); bifunctional aspartokinase / homoserine dehydrogenase 2: HEC60_18410.
2. 4-Phospho-L-aspartate => L-Aspartate 4-semialdehyde. L-Aspartate 4-semialdehyde + Orthophosphate + NADP+ <=> 4-Phospho-L-aspartate + NADPH + H+ (R02291, EC 1.2.1.11). Catalysed by aspartate-semialdehyde dehydrogenase: asd (HEC60_16545).
3. L-Aspartate 4-semialdehyde => (2S,4S)-4-Hydroxy-2,3,4,5-tetrahydrodipicolinate. L-Aspartate 4-semialdehyde + Pyruvate <=> (2S,4S)-4-Hydroxy-2,3,4,5-tetrahydrodipicolinate + H2O (R10147, EC 4.3.3.7). Catalysed by 4-hydroxy-tetrahydrodipicolinate synthase: dapA (HEC60_11730).
4. (2S,4S)-4-Hydroxy-2,3,4,5-tetrahydrodipicolinate => 2,3,4,5-Tetrahydrodipicolinate. 2,3,4,5-Tetrahydrodipicolinate + NAD+ + H2O <=> (2S,4S)-4-Hydroxy-2,3,4,5-tetrahydrodipicolinate + NADH + H+ (R04198, EC 1.17.1.8). Catalysed by 4-hydroxy-tetrahydrodipicolinate reductase: dapB (HEC60_21405). Alternatively: 2,3,4,5-Tetrahydrodipicolinate + NADP+ + H2O <=> (2S,4S)-4-Hydroxy-2,3,4,5-tetrahydrodipicolinate + NADPH + H+ (R04199, EC 1.17.1.8). Catalysed by 4-hydroxy-tetrahydrodipicolinate reductase: dapB.
5. 2,3,4,5-Tetrahydrodipicolinate => N-Succinyl-2-L-amino-6-oxoheptanedioate. Succinyl-CoA + 2,3,4,5-Tetrahydrodipicolinate + H2O <=> CoA + N-Succinyl-2-L-amino-6-oxoheptanedioate (R04365, EC 2.3.1.117). Catalysed by 2,3,4,5-tetrahydropyridine-2,6-dicarboxylate N-succinyltransferase: dapD (HEC60_21970).
6. N-Succinyl-2-L-amino-6-oxoheptanedioate => N-Succinyl-LL-2,6-diaminoheptanedioate. N-Succinyl-LL-2,6-diaminoheptanedioate + 2-Oxoglutarate <=> N-Succinyl-2-L-amino-6-oxoheptanedioate + L-Glutamate (R04475, EC 2.6.1.17). Catalysed by acetylornithine/N-succinyldiaminopimelate aminotransferase: HEC60_16280.
7. N-Succinyl-LL-2,6-diaminoheptanedioate => LL-2,6-Diaminoheptanedioate. N-Succinyl-LL-2,6-diaminoheptanedioate + H2O <=> Succinate + LL-2,6-Diaminoheptanedioate (R02734, EC 3.5.1.18). Catalysed by succinyl-diaminopimelate desuccinylase: dapE (HEC60_11695).
8. LL-2,6-Diaminoheptanedioate <=> meso-2,6-Diaminoheptanedioate (R02735, EC 5.1.1.7). Catalysed by diaminopimelate epimerase: dapF (HEC60_18790).
9. meso-2,6-Diaminoheptanedioate => L-Lysine. meso-2,6-Diaminoheptanedioate <=> L-Lysine + CO2 (R00451, EC 4.1.1.20). Catalysed by diaminopimelate decarboxylase: lysA (HEC60_13795).

Methionine biosynthesis, aspartate => homoserine => methionine (module M00017, complete in this genome)
1. L-Aspartate => 4-Phospho-L-aspartate. Reaction R00480 (lysC, thrA, HEC60_18410), as in step 1 of module M00016.
2. 4-Phospho-L-aspartate => L-Aspartate 4-semialdehyde. Reaction R02291 (asd), as in step 2 of module M00016.
3. L-Aspartate 4-semialdehyde => L-Homoserine. L-Homoserine + NAD+ <=> L-Aspartate 4-semialdehyde + NADH + H+ (R01773, EC 1.1.1.3). Catalysed by bifunctional aspartokinase / homoserine dehydrogenase 1: thrA; bifunctional aspartokinase / homoserine dehydrogenase 2: HEC60_18410. Alternatively: L-Homoserine + NADP+ <=> L-Aspartate 4-semialdehyde + NADPH + H+ (R01775, EC 1.1.1.3). Catalysed by bifunctional aspartokinase / homoserine dehydrogenase 1: thrA; bifunctional aspartokinase / homoserine dehydrogenase 2: HEC60_18410.
4. L-Homoserine => O-Succinyl-L-homoserine. Succinyl-CoA + L-Homoserine <=> CoA + O-Succinyl-L-homoserine (R01777, EC 2.3.1.46). Catalysed by homoserine O-succinyltransferase/O-acetyltransferase: metA (HEC60_19200).
5. O-Succinyl-L-homoserine => L-Cystathionine. O-Succinyl-L-homoserine + L-Cysteine <=> L-Cystathionine + Succinate (R03260, EC 2.5.1.48). Catalysed by cystathionine gamma-synthase: metB (HEC60_18405).
6. From the product of step 3: L-Homoserine => O-Phospho-L-homoserine. ATP + L-Homoserine <=> ADP + O-Phospho-L-homoserine (R01771, EC 2.7.1.39). Catalysed by homoserine kinase: thrB (HEC60_21255).
7. O-Phospho-L-homoserine => L-Cystathionine. Reaction R13363. No gene is listed for this step.
8. L-Cystathionine => L-Homocysteine. L-Cystathionine + H2O <=> L-Homocysteine + Ammonia + Pyruvate (R01286, EC 4.4.1.13). Catalysed by cysteine-S-conjugate beta-lyase: metC (HEC60_14585); cysteine-S-conjugate beta-lyase: HEC60_06375, HEC60_14545, HEC60_15180.
9. L-Homocysteine => L-Methionine. 5-Methyltetrahydrofolate + L-Homocysteine <=> Tetrahydrofolate + L-Methionine (R00946, EC 2.1.1.13). Catalysed by 5-methyltetrahydrofolate--homocysteine methyltransferase: metH (HEC60_19225). Alternatively: 5-Methyltetrahydropteroyltri-L-glutamate + L-Homocysteine <=> Tetrahydropteroyltri-L-glutamate + L-Methionine (R04405, EC 2.1.1.14). Catalysed by 5-methyltetrahydropteroyltriglutamate--homocysteine methyltransferase: metE (HEC60_18870).

Histidine biosynthesis, PRPP => histidine (module M00026, complete in this genome)
1. 5-Phospho-alpha-D-ribose 1-diphosphate => 1-(5-Phospho-D-ribosyl)-ATP. 1-(5-Phospho-D-ribosyl)-ATP + Diphosphate <=> ATP + 5-Phospho-alpha-D-ribose 1-diphosphate (R01071, EC 2.4.2.17). Catalysed by ATP phosphoribosyltransferase: hisG (HEC60_09765).
2. 1-(5-Phospho-D-ribosyl)-ATP => Phosphoribosyl-AMP. 1-(5-Phospho-D-ribosyl)-ATP + H2O <=> Phosphoribosyl-AMP + Diphosphate (R04035, EC 3.6.1.31). Catalysed by phosphoribosyl-AMP cyclohydrolase / phosphoribosyl-ATP pyrophosphohydrolase: HEC60_09800.
3. Phosphoribosyl-AMP => 5-(5-Phospho-D-ribosylaminoformimino)-1-(5-phosphoribosyl)-imidazole-4-carboxamide. Phosphoribosyl-AMP + H2O <=> 5-(5-Phospho-D-ribosylaminoformimino)-1-(5-phosphoribosyl)-imidazole-4-carboxamide (R04037, EC 3.5.4.19). Catalysed by phosphoribosyl-AMP cyclohydrolase / phosphoribosyl-ATP pyrophosphohydrolase: HEC60_09800.
4. 5-(5-Phospho-D-ribosylaminoformimino)-1-(5-phosphoribosyl)-imidazole-4-carboxamide <=> N-(5'-Phospho-D-1'-ribulosylformimino)-5-amino-1-(5''-phospho-D-ribosyl)-4-imidazolecarboxamide (R04640, EC 5.3.1.16). Catalysed by phosphoribosylformimino-5-aminoimidazole carboxamide ribotide isomerase: hisA (HEC60_09790).
5. N-(5'-Phospho-D-1'-ribulosylformimino)-5-amino-1-(5''-phospho-D-ribosyl)-4-imidazolecarboxamide => D-erythro-1-(Imidazol-4-yl)glycerol 3-phosphate. N-(5'-Phospho-D-1'-ribulosylformimino)-5-amino-1-(5''-phospho-D-ribosyl)-4-imidazolecarboxamide + L-Glutamine <=> D-erythro-1-(Imidazol-4-yl)glycerol 3-phosphate + 1-(5'-Phosphoribosyl)-5-amino-4-imidazolecarboxamide + L-Glutamate (R04558, EC 4.3.2.10). Catalysed by imidazole glycerol-phosphate synthase subunit HisF: hisF (HEC60_09795); imidazole glycerol-phosphate synthase subunit HisH: hisH (HEC60_09785).
6. D-erythro-1-(Imidazol-4-yl)glycerol 3-phosphate => 3-(Imidazol-4-yl)-2-oxopropyl phosphate. D-erythro-1-(Imidazol-4-yl)glycerol 3-phosphate <=> 3-(Imidazol-4-yl)-2-oxopropyl phosphate + H2O (R03457, EC 4.2.1.19). Catalysed by imidazoleglycerol-phosphate dehydratase / histidinol-phosphatase: hisB (HEC60_09780).
7. 3-(Imidazol-4-yl)-2-oxopropyl phosphate => L-Histidinol phosphate. L-Histidinol phosphate + 2-Oxoglutarate <=> 3-(Imidazol-4-yl)-2-oxopropyl phosphate + L-Glutamate (R03243, EC 2.6.1.9). Catalysed by histidinol-phosphate aminotransferase: hisC (HEC60_09775).
8. L-Histidinol phosphate => L-Histidinol. L-Histidinol phosphate + H2O <=> L-Histidinol + Orthophosphate (R03013, EC 3.1.3.15). Catalysed by imidazoleglycerol-phosphate dehydratase / histidinol-phosphatase: hisB.
9. L-Histidinol => L-Histidinal. L-Histidinol + NAD+ <=> L-Histidinal + NADH + H+ (R03012, EC 1.1.1.23). Catalysed by histidinol dehydrogenase: hisD (HEC60_09770).
10. L-Histidinal => L-Histidine. L-Histidinal + H2O + NAD+ <=> L-Histidine + NADH + H+ (R01163, EC 1.1.1.23). Catalysed by histidinol dehydrogenase: hisD.

Shikimate pathway, phosphoenolpyruvate + erythrose-4P => chorismate (module M00022, complete in this genome)
1. Phosphoenolpyruvate + D-Erythrose 4-phosphate => 2-Dehydro-3-deoxy-D-arabino-heptonate 7-phosphate. Phosphoenolpyruvate + D-Erythrose 4-phosphate + H2O <=> 2-Dehydro-3-deoxy-D-arabino-heptonate 7-phosphate + Orthophosphate (R01826, EC 2.5.1.54). Catalysed by 3-deoxy-7-phosphoheptulonate synthase: aroG (HEC60_00870), aroH (HEC60_06870), aroF (HEC60_12305).
2. 2-Dehydro-3-deoxy-D-arabino-heptonate 7-phosphate => 3-Dehydroquinate. 2-Dehydro-3-deoxy-D-arabino-heptonate 7-phosphate <=> 3-Dehydroquinate + Orthophosphate (R03083, EC 4.2.3.4). Catalysed by 3-dehydroquinate synthase: aroB (HEC60_16355).
3. 3-Dehydroquinate => 3-Dehydroshikimate. 3-Dehydroquinate <=> 3-Dehydroshikimate + H2O (R03084, EC 4.2.1.10). Catalysed by 3-dehydroquinate dehydratase II: aroQ (HEC60_15760).
4. 3-Dehydroshikimate => Shikimate. Shikimate + NADP+ <=> 3-Dehydroshikimate + NADPH + H+ (R02413, EC 1.1.1.25). Catalysed by shikimate dehydrogenase: aroE (HEC60_15890).
5. Shikimate => Shikimate 3-phosphate. ATP + Shikimate <=> ADP + Shikimate 3-phosphate (R02412, EC 2.7.1.71). Catalysed by shikimate kinase: aroK (HEC60_16360), aroL (HEC60_22765).
6. Shikimate 3-phosphate => 5-O-(1-Carboxyvinyl)-3-phosphoshikimate. Phosphoenolpyruvate + Shikimate 3-phosphate <=> Orthophosphate + 5-O-(1-Carboxyvinyl)-3-phosphoshikimate (R03460, EC 2.5.1.19). Catalysed by 3-phosphoshikimate 1-carboxyvinyltransferase: aroA (HEC60_01690).
7. 5-O-(1-Carboxyvinyl)-3-phosphoshikimate => Chorismate. 5-O-(1-Carboxyvinyl)-3-phosphoshikimate <=> Chorismate + Orthophosphate (R01714, EC 4.2.3.5). Catalysed by chorismate synthase: aroC (HEC60_11085).

Tryptophan biosynthesis, chorismate => tryptophan (module M00023, complete in this genome)
1. Chorismate => Anthranilate. Chorismate + Ammonia <=> Anthranilate + Pyruvate + H2O (R00985, EC 4.1.3.27). Catalysed by anthranilate synthase component I: HEC60_04625; anthranilate synthase/phosphoribosyltransferase: trpD (HEC60_04620). Alternatively: Chorismate + L-Glutamine <=> Anthranilate + Pyruvate + L-Glutamate (R00986, EC 4.1.3.27). Catalysed by anthranilate synthase component I: HEC60_04625; anthranilate synthase/phosphoribosyltransferase: trpD.
2. Anthranilate => N-(5-Phospho-D-ribosyl)anthranilate. N-(5-Phospho-D-ribosyl)anthranilate + Diphosphate <=> Anthranilate + 5-Phospho-alpha-D-ribose 1-diphosphate (R01073, EC 2.4.2.18). Catalysed by anthranilate synthase/phosphoribosyltransferase: trpD.
3. N-(5-Phospho-D-ribosyl)anthranilate <=> 1-(2-Carboxyphenylamino)-1-deoxy-D-ribulose 5-phosphate (R03509, EC 5.3.1.24). Catalysed by indole-3-glycerol phosphate synthase / phosphoribosylanthranilate isomerase: trpCF (HEC60_04615).
4. 1-(2-Carboxyphenylamino)-1-deoxy-D-ribulose 5-phosphate => Indoleglycerol phosphate. 1-(2-Carboxyphenylamino)-1-deoxy-D-ribulose 5-phosphate <=> Indoleglycerol phosphate + CO2 + H2O (R03508, EC 4.1.1.48). Catalysed by indole-3-glycerol phosphate synthase / phosphoribosylanthranilate isomerase: trpCF.
5. Indoleglycerol phosphate => L-Tryptophan. L-Serine + Indoleglycerol phosphate <=> L-Tryptophan + D-Glyceraldehyde 3-phosphate + H2O (R02722, EC 4.2.1.20). Catalysed by tryptophan synthase alpha chain: trpA (HEC60_04605); tryptophan synthase beta chain: trpB (HEC60_04610).

Glycolysis, core module involving three-carbon compounds (module M00002, complete in this genome)
1. Glycerone phosphate <=> D-Glyceraldehyde 3-phosphate. D-Glyceraldehyde 3-phosphate <=> Glycerone phosphate (R01015, EC 5.3.1.1). Catalysed by triosephosphate isomerase (TIM): tpiA (HEC60_17530).
2. D-Glyceraldehyde 3-phosphate <=> 3-Phospho-D-glyceroyl phosphate. D-Glyceraldehyde 3-phosphate + Orthophosphate + NAD+ <=> 3-Phospho-D-glyceroyl phosphate + NADH + H+ (R01061, EC 1.2.1.12). Catalysed by glyceraldehyde 3-phosphate dehydrogenase (phosphorylating): gapA (HEC60_04015), gap (HEC60_05260).
3. 3-Phospho-D-glyceroyl phosphate <=> 3-Phospho-D-glycerate. ATP + 3-Phospho-D-glycerate <=> ADP + 3-Phospho-D-glyceroyl phosphate (R01512, EC 2.7.2.3). Catalysed by phosphoglycerate kinase: pgk (HEC60_14150).
4. 3-Phospho-D-glycerate <=> 2-Phospho-D-glycerate. 2-Phospho-D-glycerate <=> 3-Phospho-D-glycerate (R01518, EC 5.4.2.11, 5.4.2.12). Catalysed by 2,3-bisphosphoglycerate-dependent phosphoglycerate mutase: gpmA (HEC60_00875); 2,3-bisphosphoglycerate-independent phosphoglycerate mutase: gpmM (HEC60_17320); 2,3-bisphosphoglycerate-dependent phosphoglycerate mutase: gpmB (HEC60_21200).
5. 2-Phospho-D-glycerate <=> Phosphoenolpyruvate. 2-Phospho-D-glycerate <=> Phosphoenolpyruvate + H2O (R00658, EC 4.2.1.11). Catalysed by enolase 1/2/3: eno (HEC60_07680), eno (HEC60_13555).
6. Phosphoenolpyruvate => Pyruvate. ATP + Pyruvate <=> ADP + Phosphoenolpyruvate (R00200, EC 2.7.1.40). Catalysed by pyruvate kinase: pykF (HEC60_06760), pyk (HEC60_07905).

Ornithine biosynthesis, glutamate => ornithine (module M00028, complete in this genome)
1. L-Glutamate => N-Acetyl-L-glutamate. Acetyl-CoA + L-Glutamate <=> CoA + N-Acetyl-L-glutamate (R00259, EC 2.3.1.1). Catalysed by amino-acid N-acetyltransferase: argA (HEC60_13680).
2. N-Acetyl-L-glutamate => N-Acetyl-L-glutamate 5-phosphate. ATP + N-Acetyl-L-glutamate <=> ADP + N-Acetyl-L-glutamate 5-phosphate (R02649, EC 2.7.2.8). Catalysed by acetylglutamate kinase: argB (HEC60_17580).
3. N-Acetyl-L-glutamate 5-phosphate => N-Acetyl-L-glutamate 5-semialdehyde. N-Acetyl-L-glutamate 5-semialdehyde + Orthophosphate + NADP+ <=> N-Acetyl-L-glutamate 5-phosphate + NADPH + H+ (R03443, EC 1.2.1.38). Catalysed by N-acetyl-gamma-glutamyl-phosphate reductase: argC (HEC60_17585).
4. N-Acetyl-L-glutamate 5-semialdehyde => N-Acetylornithine. N-Acetylornithine + 2-Oxoglutarate <=> N-Acetyl-L-glutamate 5-semialdehyde + L-Glutamate (R02283, EC 2.6.1.11). Catalysed by acetylornithine/N-succinyldiaminopimelate aminotransferase: HEC60_16280.
5. N-Acetylornithine => L-Ornithine. N-Acetylornithine + H2O <=> Acetate + L-Ornithine (R00669, EC 3.5.1.16). Catalysed by acetylornithine deacetylase: argE (HEC60_17590).

Pentose phosphate pathway, non-oxidative phase, fructose-6P => ribose-5P (module M00007, complete in this genome)
1. D-Fructose 6-phosphate + D-Glyceraldehyde 3-phosphate <=> D-Erythrose 4-phosphate + D-Xylulose 5-phosphate (R01067, EC 2.2.1.1). Catalysed by transketolase: HEC60_10845, HEC60_10850, tkt (HEC60_11665), tkt (HEC60_14160).
2. D-Erythrose 4-phosphate + D-Fructose 6-phosphate <=> Sedoheptulose 7-phosphate + D-Glyceraldehyde 3-phosphate. Sedoheptulose 7-phosphate + D-Glyceraldehyde 3-phosphate <=> D-Erythrose 4-phosphate + D-Fructose 6-phosphate (R08575, EC 2.2.1.2). Catalysed by transaldolase: tal (HEC60_21280).
3. Sedoheptulose 7-phosphate + D-Glyceraldehyde 3-phosphate <=> D-Ribose 5-phosphate + D-Xylulose 5-phosphate (R01641, EC 2.2.1.1). Catalysed by transketolase: HEC60_10845, HEC60_10850, tkt.
4. D-Xylulose 5-phosphate <=> D-Ribulose 5-phosphate. D-Ribulose 5-phosphate <=> D-Xylulose 5-phosphate (R01529, EC 5.1.3.1). Catalysed by ribulose-phosphate 3-epimerase: rpe (HEC60_16340).
5. D-Ribulose 5-phosphate <=> D-Ribose 5-phosphate. D-Ribose 5-phosphate <=> D-Ribulose 5-phosphate (R01056, EC 5.3.1.6). Catalysed by ribose 5-phosphate isomerase A: rpiA (HEC60_14065).

Serine biosynthesis, glycerate-3P => serine (module M00020, complete in this genome)
1. 3-Phospho-D-glycerate <=> 3-Phosphonooxypyruvate. 3-Phospho-D-glycerate + NAD+ <=> 3-Phosphonooxypyruvate + NADH + H+ (R01513, EC 1.1.1.95). Catalysed by D-3-phosphoglycerate dehydrogenase / 2-oxoglutarate reductase: serA (HEC60_14060).
2. 3-Phosphonooxypyruvate <=> O-Phospho-L-serine. O-Phospho-L-serine + 2-Oxoglutarate <=> 3-Phosphonooxypyruvate + L-Glutamate (R04173, EC 2.6.1.52). Catalysed by phosphoserine aminotransferase: serC (HEC60_01685).
3. O-Phospho-L-serine => L-Serine. O-Phospho-L-serine + H2O <=> L-Serine + Orthophosphate (R00582, EC 3.1.3.3). Catalysed by phosphoserine phosphatase: serB (HEC60_21165).

Phenylalanine biosynthesis, chorismate => phenylpyruvate => phenylalanine (module M00024, complete in this genome)
1. Chorismate <=> Prephenate (R01715, EC 5.4.99.5). Catalysed by chorismate mutase / prephenate dehydratase: pheA (HEC60_12295); chorismate mutase / prephenate dehydrogenase: tyrA (HEC60_12300).
2. Prephenate => Phenylpyruvate. Prephenate <=> Phenylpyruvate + H2O + CO2 (R01373, EC 4.2.1.51, 4.2.1.91). Catalysed by cyclohexadienyl dehydratase: HEC60_22485; chorismate mutase / prephenate dehydratase: pheA.
3. Phenylpyruvate => L-Phenylalanine. L-Phenylalanine + 2-Oxoglutarate <=> Phenylpyruvate + L-Glutamate (R00694, EC 2.6.1.1, 2.6.1.57, 2.6.1.9). Catalysed by aspartate aminotransferase: HEC60_01810; histidinol-phosphate aminotransferase: hisC; aromatic-amino-acid transaminase: tyrB (HEC60_19395).

Tyrosine biosynthesis, chorismate => HPP => tyrosine (module M00025, complete in this genome)
1. Chorismate => Prephenate. Reaction R01715 (pheA, tyrA), as in step 1 of module M00024.
2. Prephenate => 3-(4-Hydroxyphenyl)pyruvate. Prephenate + NAD+ <=> 3-(4-Hydroxyphenyl)pyruvate + CO2 + NADH + H+ (R01728, EC 1.3.1.12). Catalysed by chorismate mutase / prephenate dehydrogenase: tyrA.
3. 3-(4-Hydroxyphenyl)pyruvate => L-Tyrosine. L-Tyrosine + 2-Oxoglutarate <=> 3-(4-Hydroxyphenyl)pyruvate + L-Glutamate (R00734, EC 2.6.1.1, 2.6.1.57, 2.6.1.9). Catalysed by aspartate aminotransferase: HEC60_01810; histidinol-phosphate aminotransferase: hisC; aromatic-amino-acid transaminase: tyrB.

Citrate cycle, first carbon oxidation, oxaloacetate => 2-oxoglutarate (module M00010, complete in this genome)
1. Oxaloacetate + Acetyl-CoA => Citrate. Citrate + CoA <=> Acetyl-CoA + H2O + Oxaloacetate (R00351, EC 2.3.3.1). Catalysed by citrate synthase: HEC60_00725.
2. Citrate => Isocitrate. Citrate <=> cis-Aconitate + H2O (R01325, EC 4.2.1.3). Catalysed by aconitate hydratase 2 / 2-methylisocitrate dehydratase: acnB (HEC60_21785); aconitate hydratase A / 2-methylisocitrate dehydratase: acnA (HEC60_04700). Then: Isocitrate <=> cis-Aconitate + H2O (R01900, EC 4.2.1.3). Catalysed by aconitate hydratase 2 / 2-methylisocitrate dehydratase: acnB; aconitate hydratase A / 2-methylisocitrate dehydratase: acnA. Alternatively: Citrate <=> Isocitrate (R01324, EC 4.2.1.3). Catalysed by aconitate hydratase 2 / 2-methylisocitrate dehydratase: acnB; aconitate hydratase A / 2-methylisocitrate dehydratase: acnA.
3. Isocitrate => 2-Oxoglutarate. Isocitrate + NADP+ <=> Oxalosuccinate + NADPH + H+ (R01899, EC 1.1.1.42). Catalysed by isocitrate dehydrogenase: icd (HEC60_03010). Then: Oxalosuccinate <=> 2-Oxoglutarate + CO2 (R00268, EC 1.1.1.42). Catalysed by isocitrate dehydrogenase: icd. Alternatively: Isocitrate + NADP+ <=> 2-Oxoglutarate + CO2 + NADPH + H+ (R00267, EC 1.1.1.42). Catalysed by isocitrate dehydrogenase: icd.

Proline biosynthesis, glutamate => proline (module M00015, complete in this genome)
1. L-Glutamate => L-Glutamyl 5-phosphate. ATP + L-Glutamate <=> ADP + L-Glutamyl 5-phosphate (R00239, EC 2.7.2.11). Catalysed by glutamate 5-kinase: proB (HEC60_22355).
2. L-Glutamyl 5-phosphate => L-Glutamate 5-semialdehyde. L-Glutamate 5-semialdehyde + Orthophosphate + NADP+ <=> L-Glutamyl 5-phosphate + NADPH + H+ (R03313, EC 1.2.1.41). Catalysed by glutamate-5-semialdehyde dehydrogenase: proA (HEC60_22360).
3. L-Glutamate 5-semialdehyde => (S)-1-Pyrroline-5-carboxylate. L-Glutamate 5-semialdehyde <=> (S)-1-Pyrroline-5-carboxylate + H2O (R03314). Non-enzymatic.
4. (S)-1-Pyrroline-5-carboxylate => L-Proline. L-Proline + NADP+ <=> (S)-1-Pyrroline-5-carboxylate + NADPH + H+ (R01251, EC 1.5.1.2). Catalysed by pyrroline-5-carboxylate reductase: proC (HEC60_22750).

Arginine biosynthesis, ornithine => arginine (module M00844, complete in this genome)
1. Carbamoyl phosphate + L-Ornithine => L-Citrulline. Carbamoyl phosphate + L-Ornithine <=> Orthophosphate + L-Citrulline (R01398, EC 2.1.3.3). Catalysed by ornithine carbamoyltransferase: argF (HEC60_20285), argF (HEC60_20305).
2. L-Citrulline + L-Aspartate => N-(L-Arginino)succinate. ATP + L-Citrulline + L-Aspartate <=> AMP + Diphosphate + N-(L-Arginino)succinate (R01954, EC 6.3.4.5). Catalysed by argininosuccinate synthase: argG (HEC60_15320).
3. N-(L-Arginino)succinate => L-Arginine + Fumarate. N-(L-Arginino)succinate <=> Fumarate + L-Arginine (R01086, EC 4.3.2.1). Catalysed by argininosuccinate lyase: argH (HEC60_17575).

Cysteine biosynthesis, serine => cysteine (module M00021, complete in this genome)
1. L-Serine => O-Acetyl-L-serine. L-Serine + Acetyl-CoA <=> O-Acetyl-L-serine + CoA (R00586, EC 2.3.1.30). Catalysed by serine O-acetyltransferase: HEC60_09835, cysE (HEC60_17295).
2. O-Acetyl-L-serine + Hydrogen sulfide => L-Cysteine. O-Acetyl-L-serine + Hydrogen sulfide <=> L-Cysteine + Acetate (R00897, EC 2.5.1.47). Catalysed by cysteine synthase: HEC60_23085.

Cysteine biosynthesis, homocysteine + serine => cysteine (module M00338, complete in this genome)
1. L-Serine + L-Homocysteine => L-Cystathionine. L-Serine + L-Homocysteine <=> L-Cystathionine + H2O (R01290, EC 4.2.1.22). Catalysed by cystathionine beta-synthase: HEC60_14845.
2. L-Cystathionine => L-Cysteine. L-Cystathionine + H2O <=> L-Cysteine + Ammonia + 2-Oxobutanoate (R01001, EC 4.4.1.1). Catalysed by cystathionine gamma-lyase: HEC60_14850.

Cysteine biosynthesis, methionine => cysteine (module M00609, partly present)
1. L-Methionine => S-Adenosyl-L-methionine. Orthophosphate + Diphosphate + S-Adenosyl-L-methionine <=> ATP + L-Methionine + H2O (R00177, EC 2.5.1.6). Catalysed by S-adenosylmethionine synthetase: metK (HEC60_14270).
2. S-Adenosyl-L-methionine => S-Adenosyl-L-homocysteine. Reaction R10404. No gene is listed for this step.
3. S-Adenosyl-L-homocysteine => S-Ribosyl-L-homocysteine. S-Adenosyl-L-homocysteine + H2O <=> S-Ribosyl-L-homocysteine + Adenine (R00194, EC 3.2.2.9). Catalysed by adenosylhomocysteine nucleosidase: mtnN (HEC60_21950).
4. S-Ribosyl-L-homocysteine => L-Homocysteine. S-Ribosyl-L-homocysteine <=> (S)-4,5-Dihydroxypentane-2,3-dione + L-Homocysteine (R01291, EC 4.4.1.21). Catalysed by S-ribosylhomocysteine lyase: luxS (HEC60_13090).
5. L-Homocysteine => L-Cystathionine. Reaction R10305. No gene is listed for this step.
6. L-Cystathionine => L-Cysteine. Reaction R01001 (HEC60_14850), as in step 2 of module M00338.

Isoleucine biosynthesis, pyruvate => 2-oxobutanoate (module M00535, partly present)
1. Pyruvate => (R)-2-Methylmalate. Reaction R07399. No gene is listed for this step.
2. (R)-2-Methylmalate => 2-Methylmaleate. (R)-2-Methylmalate <=> 2-Methylmaleate + H2O (R03896, EC 4.2.1.35). Catalysed by 3-isopropylmalate/(R)-2-methylmalate dehydratase large subunit: leuC (HEC60_21550); 3-isopropylmalate/(R)-2-methylmalate dehydratase small subunit: leuD (HEC60_21545).
3. 2-Methylmaleate => D-erythro-3-Methylmalate. 2-Methylmaleate + H2O <=> D-erythro-3-Methylmalate (R03898, EC 4.2.1.35). Catalysed by 3-isopropylmalate/(R)-2-methylmalate dehydratase large subunit: leuC; 3-isopropylmalate/(R)-2-methylmalate dehydratase small subunit: leuD.
4. D-erythro-3-Methylmalate => 2-Oxobutanoate. 2-Oxobutanoate + CO2 + NADH + H+ <=> D-erythro-3-Methylmalate + NAD+ (R00994, EC 1.1.1.85). Catalysed by 3-isopropylmalate dehydrogenase: leuB (HEC60_21555).

Formaldehyde assimilation, ribulose monophosphate pathway (module M00345, partly present)
1. D-Ribulose 5-phosphate + Formaldehyde <=> D-arabino-Hex-3-ulose 6-phosphate. Reaction R05338. No gene is listed for this step.
2. D-arabino-Hex-3-ulose 6-phosphate <=> D-Fructose 6-phosphate. Reaction R05339. No gene is listed for this step.
3. D-Fructose 6-phosphate <=> D-Fructose 1,6-bisphosphate. ATP + D-Fructose 6-phosphate <=> ADP + D-Fructose 1,6-bisphosphate (R00756, EC 2.7.1.11). Catalysed by 6-phosphofructokinase 1: pfkA (HEC60_18355); 6-phosphofructokinase 2: pfkB (HEC60_06985).
4. D-Fructose 1,6-bisphosphate <=> D-Glyceraldehyde 3-phosphate. D-Fructose 1,6-bisphosphate <=> Glycerone phosphate + D-Glyceraldehyde 3-phosphate (R01068, EC 4.1.2.13). Catalysed by fructose-bisphosphate aldolase, class II: fbaA (HEC60_14145); fructose-bisphosphate aldolase, class I: fbaB (HEC60_10090).

Further reactions
* N-Acetyl-L-citrulline => L-Citrulline. N-Acetyl-L-citrulline + H2O <=> Acetate + L-Citrulline (R09107, EC 3.5.1.16). Catalysed by acetylornithine deacetylase: argE.
* L-Threonine => 2-Oxobutanoate. L-Threonine <=> 2-Oxobutanoate + Ammonia (R00996, EC 4.3.1.19). Catalysed by threonine dehydratase: tdcB (HEC60_15115), ilvA (HEC60_18630).
* O-Phospho-L-homoserine => L-Threonine. O-Phospho-L-homoserine + H2O <=> L-Threonine + Orthophosphate (R01466, EC 4.2.3.1). Catalysed by threonine synthase: thrC (HEC60_21260).
* Prephenate => L-Arogenate. Oxaloacetate + L-Arogenate <=> L-Aspartate + Prephenate (R01731, EC 2.6.1.57). Catalysed by aromatic-amino-acid transaminase: tyrB.
* L-Arogenate => L-Phenylalanine. L-Arogenate <=> L-Phenylalanine + H2O + CO2 (R00691, EC 4.2.1.51, 4.2.1.91). Catalysed by cyclohexadienyl dehydratase: HEC60_22485; chorismate mutase / prephenate dehydratase: pheA.
* D-Ribose 5-phosphate => 5-Phospho-alpha-D-ribose 1-diphosphate. ATP + D-Ribose 5-phosphate <=> AMP + 5-Phospho-alpha-D-ribose 1-diphosphate (R01049, EC 2.7.6.1). Catalysed by ribose-phosphate pyrophosphokinase: prs (HEC60_07215).
* 3-Methyl-2-oxobutanoic acid => alpha-Isopropylmalate. alpha-Isopropylmalate + CoA <=> Acetyl-CoA + 3-Methyl-2-oxobutanoic acid + H2O (R01213, EC 2.3.3.13). Catalysed by 2-isopropylmalate synthase: leuA (HEC60_21560).
* alpha-Isopropylmalate => (2R,3S)-3-Isopropylmalate. (2R,3S)-3-Isopropylmalate <=> alpha-Isopropylmalate (R10170, EC 4.2.1.33). Catalysed by 3-isopropylmalate/(R)-2-methylmalate dehydratase large subunit: leuC; 3-isopropylmalate/(R)-2-methylmalate dehydratase small subunit: leuD.
* (2R,3S)-3-Isopropylmalate => 4-Methyl-2-oxopentanoate. (2R,3S)-3-Isopropylmalate + NAD+ <=> 4-Methyl-2-oxopentanoate + CO2 + NADH + H+ (R10052, EC 1.1.1.85). Catalysed by 3-isopropylmalate dehydrogenase: leuB.
* L-Aspartate <=> Oxaloacetate. L-Aspartate + 2-Oxoglutarate <=> Oxaloacetate + L-Glutamate (R00355, EC 2.6.1.1). Catalysed by aspartate aminotransferase: HEC60_01810.
* L-Aspartate => L-Asparagine. ATP + L-Aspartate + Ammonia <=> AMP + Diphosphate + L-Asparagine (R00483, EC 6.3.1.1). Catalysed by aspartate--ammonia ligase: asnA (HEC60_18010).
* L-Aspartate => L-Asparagine. ATP + L-Aspartate + L-Glutamine + H2O <=> AMP + Diphosphate + L-Asparagine + L-Glutamate (R00578, EC 6.3.5.4). Catalysed by asparagine synthase (glutamine-hydrolysing): asnB (HEC60_00560).
* L-Glutamate => L-Glutamine. ATP + L-Glutamate + Ammonia <=> ADP + Orthophosphate + L-Glutamine (R00253, EC 6.3.1.2). Catalysed by glutamine synthetase: glnA (HEC60_18155).
* L-Glutamine => L-Glutamate. 2 L-Glutamate + NADP+ <=> L-Glutamine + 2-Oxoglutarate + NADPH + H+ (R00114, EC 1.4.1.13). Catalysed by glutamate synthase (NADPH) large chain: gltB (HEC60_15530); glutamate synthase (NADPH) small chain: HEC60_15535.
* L-Threonine <=> Glycine. L-Threonine <=> Glycine + Acetaldehyde (R00751, EC 4.1.2.48). Catalysed by threonine aldolase: ltaE (HEC60_01520).
* Glycine <=> L-Serine. 5,10-Methylenetetrahydrofolate + Glycine + H2O <=> Tetrahydrofolate + L-Serine (R00945, EC 2.1.2.1). Catalysed by glycine hydroxymethyltransferase: HEC60_12075.
* L-Serine => Pyruvate. L-Serine <=> Pyruvate + Ammonia (R00220, EC 4.3.1.17, 4.3.1.19). Catalysed by L-serine dehydratase: sdaA (HEC60_04535), HEC60_13620, tdcG (HEC60_15095); threonine dehydratase: tdcB, ilvA.
* 2-Oxoglutarate <=> L-Glutamate. L-Alanine + 2-Oxoglutarate <=> Pyruvate + L-Glutamate (R00258, EC 2.6.1.2). Catalysed by alanine-synthesizing transaminase: alaA (HEC60_10800).
* (S)-1-Pyrroline-5-carboxylate => L-Proline. L-Proline + NAD+ <=> (S)-1-Pyrroline-5-carboxylate + NADH + H+ (R01248, EC 1.5.1.2). Catalysed by pyrroline-5-carboxylate reductase: proC.
* O-Phospho-L-serine => L-Cysteine. O-Phospho-L-serine + Hydrogen sulfide <=> L-Cysteine + Orthophosphate (R07274, EC 2.5.1.47). Catalysed by cysteine synthase: HEC60_23085.
* O-Acetyl-L-serine => S-Sulfo-L-cysteine. O-Acetyl-L-serine + Thiosulfate <=> S-Sulfo-L-cysteine + Acetate (R03132, EC 2.5.1.144). Catalysed by S-sulfo-L-cysteine synthase (O-acetyl-L-serine-dependent): cysM (HEC60_11445).
* L-Histidinol => L-Histidine. L-Histidinol + 2 NAD+ + H2O <=> L-Histidine + 2 NADH + 2 H+ (R01158, EC 1.1.1.23). Catalysed by histidinol dehydrogenase: hisD.
* L-Leucine <=> 4-Methyl-2-oxopentanoate. L-Leucine + 2-Oxoglutarate <=> 4-Methyl-2-oxopentanoate + L-Glutamate (R01090, EC 2.6.1.42). Catalysed by branched-chain amino acid aminotransferase: HEC60_18620.

Modules complete in this genome
* Valine/isoleucine biosynthesis, pyruvate => valine / 2-oxobutanoate => isoleucine (M00019)
* Serine biosynthesis, glycerate-3P => serine (M00020)
* Cysteine biosynthesis, serine => cysteine (M00021)
* Shikimate pathway, phosphoenolpyruvate + erythrose-4P => chorismate (M00022)
* Tryptophan biosynthesis, chorismate => tryptophan (M00023)
* Phenylalanine biosynthesis, chorismate => phenylpyruvate => phenylalanine (M00024)
* Tyrosine biosynthesis, chorismate => HPP => tyrosine (M00025)
* Histidine biosynthesis, PRPP => histidine (M00026)
* Ornithine biosynthesis, glutamate => ornithine (M00028)
* Cysteine biosynthesis, homocysteine + serine => cysteine (M00338)
* Citrate cycle, first carbon oxidation, oxaloacetate => 2-oxoglutarate (M00010)
* Glycolysis, core module involving three-carbon compounds (M00002)
* PRPP biosynthesis, ribose-5P => PRPP (M00005)
* Pentose phosphate pathway, non-oxidative phase, fructose-6P => ribose-5P (M00007)
* Proline biosynthesis, glutamate => proline (M00015)
* Lysine biosynthesis, succinyl-DAP pathway, aspartate => lysine (M00016)
* Methionine biosynthesis, aspartate => homoserine => methionine (M00017)
* Threonine biosynthesis, aspartate => homoserine => threonine (M00018)
* Isoleucine biosynthesis, threonine => 2-oxobutanoate => isoleucine (M00570)
* Leucine biosynthesis, 2-oxoisovalerate => 2-oxoisocaproate (M00432)
* Arginine biosynthesis, ornithine => arginine (M00844)
